1074049.0 (lanl/friendlyNets): Alanine, aspartate and glutamate metabolism
Organism: Candidatus Burkholderia crenata
13 reactions and 14 genes.
The model file names no subsystems; reactions are grouped by the subsystem or pathway that their identifiers have in BiGG, VMH, KEGG or MetaCyc, so a group may be only a fragment of its pathway.

1. L-Aspartic acid:oxygen oxidoreductase (deaminating), EC 1.4.3.16, 1.4.3.2
   O2 + H2O + L-Aspartate → NH3 + H2O2 + Oxaloacetate  (cytosol)
   Genes: WP_050381942.1

2. L-Aspartate:2-oxoglutarate aminotransferase, EC 2.6.1.1
   2-Oxoglutarate + L-Aspartate ⇌ L-Glutamate + Oxaloacetate  (cytosol)
   Genes: WP_050381192.1

3. L-Alanine:2-oxoglutarate aminotransferase, EC 2.6.1.2
   2-Oxoglutarate + L-Alanine ⇌ Pyruvate + L-Glutamate  (cytosol)
   Genes: WP_082191767.1

4. L-glutamine:D-fructose-6-phosphate isomerase (deaminating), EC 2.6.1.16
   L-Glutamine + D-fructose-6-phosphate ⇌ L-Glutamate + D-Glucosamine phosphate  (cytosol)
   Genes: WP_050381764.1

5. L-Glutamate:ammonia ligase (ADP-forming), EC 6.3.1.2
   ATP + NH3 + L-Glutamate → ADP + Phosphate + L-Glutamine + H+  (cytosol)
   Genes: WP_050380861.1

6. L-Glutamine amidohydrolase, EC 3.5.1.2, 3.5.1.38, 6.3.5.4
   H2O + L-Glutamine → NH3 + L-Glutamate  (cytosol)
   Genes: WP_050382129.1 or WP_050382130.1 or WP_050382598.1

7. L-Glutamate:NADP+ oxidoreductase (deaminating), EC 1.4.1.3, 1.4.1.4
   H2O + NADP + L-Glutamate ⇌ NADPH + NH3 + 2-Oxoglutarate + H+  (cytosol)
   Genes: WP_050381293.1 or WP_050381296.1

8. L-Glutamate:NADP+ oxidoreductase (transaminating), EC 1.4.1.13
   NADP + 2 L-Glutamate ⇌ NADPH + 2-Oxoglutarate + L-Glutamine + H+  (cytosol)
   Genes: WP_050381293.1 and WP_050381296.1

9. (S)-1-pyrroline-5-carboxylate:NADP+ oxidoreductase, EC 1.5.1.12
   2 H2O + NADP + 1-Pyrroline-5-carboxylate ⇌ NADPH + L-Glutamate + H+  (cytosol)
   Genes: WP_050381710.1

10. Carbon-dioxide:ammonia ligase (ADP-forming,carbamate-phosphorylating), EC 6.3.4.16, 6.3.4.16-
   H2O + 2 ATP + CO2 + NH3 → Carbamoylphosphate + 2 ADP + Phosphate + 3 H+  (cytosol)
   Genes: WP_050381746.1

11. L-Citrulline:L-aspartate ligase (AMP-forming), EC 6.3.4.5
   Citrulline + ATP + L-Aspartate → PPi + AMP + 2 H+ + L-Argininosuccinate  (cytosol)
   Genes: WP_050382633.1

12. 2-(Nomega-L-arginino)succinate arginine-lyase (fumarate-forming), EC 4.3.2.1
   L-Argininosuccinate ⇌ L-Arginine + Fumarate  (cytosol)
   Genes: WP_050382396.1

13. L-Aspartate:ammonia ligase (AMP-forming), EC 6.3.1.1, 6.3.5.4
   ATP + NH3 + L-Aspartate → PPi + AMP + 2 H+ + L-Asparagine  (cytosol)